Sulfur metabolism in Helicobacter pylori HLJHP253
Subsystem of AGORA2 Helicobacter pylori HLJHP253, a genome-scale metabolic model of Helicobacter pylori HLJHP253, version 2.01. It holds 5 reactions and 7 genes.
Reactions are grouped by the subsystem they have in other AGORA2 strains.

reaction | equation | compartment | EC | gene rule | PMID
S-Alkyl-L-cysteine S-oxide alkyl-sulfenate-lyase | S-Alkyl-L-cysteine S-oxide <=> 2-aminoacrylic acid + Alkyl sulfenate | cytoplasm | - | WP_017284159.1 | -
thiol-containing-reductant:hydroperoxide oxidoreductase | 2 Aryl thiol + Hydroperoxide <=> Water + alcohol + Oxidized thiol-containing reductant (R-S-S-R) | cytoplasm | - | WP_000412988.1 | -
2-mercaptoethanesulfonate,acetoacetate:NADP+ oxidoreductase | Acetoacetate + Coenzyme M + Nicotinamide adenine dinucleotide phosphate <=> Carbon dioxide + Nicotinamide adenine dinucleotide phosphate - reduced + 2-(2-Oxopropylthio)ethanesulfonate | cytoplasm | - | WP_017283641.1 | -
Thioredoxin reductase (EC 1.8.1.9) | proton + Nicotinamide adenine dinucleotide phosphate - reduced + Oxidized thioredoxin <=> Nicotinamide adenine dinucleotide phosphate + Reduced thioredoxin | cytoplasm | 1.8.1.9 | B444_RS0101570 | -
Thiosulfate thiol sulfurtransferase | 2 Reduced glutathione + thiosulfate(2-) <=> Oxidized glutathione + Hydrogen sulfide + Sulfite | cytoplasm | - | B444_RS0104550 or WP_001147607.1 or B444_RS0107995 | -

Genes: WP_017284159.1, WP_000412988.1, WP_017283641.1, B444_RS0101570, B444_RS0104550, WP_001147607.1, B444_RS0107995